Phenylalanine metabolism in Saccharomyces cerevisiae S288C
Subsystem of Model Exported from COBRA Toolbox (hongzhonglu/yeast_GEM_multi_omics_analysis), a genome-scale metabolic model of Saccharomyces cerevisiae S288C. It holds 4 reactions and 7 genes.

reaction | equation | compartment | EC | gene rule | PMID
aldehyde dehydrogenase (2-phenylethanol, NAD) | H+ + NADH + phenylacetaldehyde => 2-phenylethanol + NAD | cytoplasm | - | ADH5 [YBR145W] or SFA1 [YDL168W] or ADH1 [YOL086C] | -
aldehyde dehydrogenase (2-phenylethanol, NAD) | H+ + NADH + phenylacetaldehyde => 2-phenylethanol + NAD | cytoplasm | - | ADH4 [YGL256W] or ADH3 [YMR083W] | -
aldehyde dehydrogenase (2-phenylethanol, NADP) | H+ + NADPH + phenylacetaldehyde => 2-phenylethanol + NADP(+) | cytoplasm | - | ADH7 [YCR105W] or ADH6 [YMR318C] | -
R06790 | H+ + phenylacetic acid => 4-hydroxyphenyl acetate | cytoplasm | - | - | -

Genes: ADH5, SFA1, ADH1, ADH4, ADH3, ADH7, ADH6